AGORA2 Clostridium hathewayi DSM 13479: Unassigned
Organism: Clostridium hathewayi DSM 13479
4 reactions and 8 genes.

1. Oxaloacetate Decarboxylase (OAADC), EC 1.1.1.38, 1.1.1.40, 4.1.1.-, 4.1.1.3
   H+ + Oxaloacetate => CO2 + Pyruvate  (cytosol)
   Genes: g.26553.CDS.3070 or (g.26553.CDS.1445 or g.26553.CDS.3466 or g.26553.CDS.146)

2. ATP:(R)-Glycerate 3-Phosphotransferase Ec:2.7.1.31 (r0339)
   ATP + D-glycerate => 3-Phospho-D-glycerate + ADP + H+  (cytosol)
   Genes: g.26553.CDS.3624 or (g.26553.CDS.2869 or g.26553.CDS.4314)

3. Isocitrate:NADP+ Oxidoreductase (Decarboxylating) Ec:1.1.1.42 (r0422)
   Isocitrate + NADP+ <=> oxalatosuccinate(3-) + H+ + NADPH  (cytosol)
   Genes: g.26553.CDS.3303

4. Oxalosuccinate:NADP+ Oxidoreductase (Decarboxylating) Ec:1.1.1.42 (r0082)
   oxalatosuccinate(3-) + H+ => 2-Oxoglutarate + CO2  (cytosol)
   Genes: g.26553.CDS.3303